A KEGG organism pathway
Organism: Thermosynechococcus sp. TA-1 (Prokaryotes > Bacteria > Cyanobacteriota > Thermosynechococcus)
Projected from a reference pathway through KEGG orthologs, so not all of it need apply to this organism.
Only part of this genome's gene assignments is listed here.

Reaction sequence 1 (genes listed for only part of it)
1. Formaldehyde => Glycerone. Reaction R01440.
2. Glycerone => Glycerone phosphate. Reaction R01011.
3. Glycerone phosphate <=> D-Fructose 1,6-bisphosphate. D-Fructose 1,6-bisphosphate <=> Glycerone phosphate + D-Glyceraldehyde 3-phosphate (R01068, EC 4.1.2.13). Catalysed by fructose-bisphosphate aldolase, class II: fba (JW907_03405).
4. D-Fructose 1,6-bisphosphate => D-Fructose 6-phosphate. D-Fructose 1,6-bisphosphate + H2O <=> D-Fructose 6-phosphate + Orthophosphate (R00762, EC 3.1.3.11). Catalysed by fructose-1,6-bisphosphatase I: fbp (JW907_04455); fructose-1,6-bisphosphatase II / sedoheptulose-1,7-bisphosphatase: glpX (JW907_07225).

Further reactions
Glycine => L-Serine. 5,10-Methylenetetrahydrofolate + Glycine + H2O <=> Tetrahydrofolate + L-Serine (R00945, EC 2.1.2.1). Catalysed by glycine hydroxymethyltransferase: JW907_08065.
2-Phospho-D-glycerate <=> Phosphoenolpyruvate. 2-Phospho-D-glycerate <=> Phosphoenolpyruvate + H2O (R00658, EC 4.2.1.11). Catalysed by enolase 1/2/3: eno (JW907_02120).
Phosphoenolpyruvate => Oxaloacetate. Orthophosphate + Oxaloacetate <=> H2O + Phosphoenolpyruvate + CO2 (R00345, EC 4.1.1.31). Catalysed by phosphoenolpyruvate carboxylase: ppc (JW907_06580).
Acetate <=> Acetyl-CoA. ATP + Acetate + CoA <=> AMP + Diphosphate + Acetyl-CoA (R00235, EC 6.2.1.1). Catalysed by acetyl-CoA synthetase: acs (JW907_05740).
5-Amino-6-(1-D-ribitylamino)uracil => 5-Amino-5-(4-hydroxybenzyl)-6-(D-ribitylimino)-5,6-dihydrouracil. 5-Amino-6-(1-D-ribitylamino)uracil + L-Tyrosine + S-Adenosyl-L-methionine <=> 5-Amino-5-(4-hydroxybenzyl)-6-(D-ribitylimino)-5,6-dihydrouracil + Iminoglycine + L-Methionine + 5'-Deoxyadenosine (R12161, EC 2.5.1.147). Catalysed by 5-amino-6-(D-ribitylamino)uracil---L-tyrosine 4-hydroxyphenyl transferase: cofH (JW907_10010).
L-Serine => 5,10-Methylenetetrahydromethanopterin. L-Serine + 5,6,7,8-Tetrahydromethanopterin <=> 5,10-Methylenetetrahydromethanopterin + Glycine + H2O (R09099, EC 2.1.2.1). Catalysed by glycine hydroxymethyltransferase: JW907_08065.

This pathway is Methane metabolism - Thermosynechococcus sp. TA-1.
KEGG pathway they00680
Class: Metabolism > Energy metabolism
